Taurine and hypotaurine metabolism in Ligilactobacillus salivarius
Subsystem of Lactobacillus salivarius strain AH4231 (Tjmoutinho/Lactobacillus), a genome-scale metabolic model of Ligilactobacillus salivarius. It holds 3 reactions and 5 genes.
The model file names no subsystems; reactions are grouped by the subsystem or pathway that their identifiers have in BiGG, VMH, KEGG or MetaCyc, so a group may be only a fragment of its pathway.

1. ATP:acetate phosphotransferase, EC 2.7.2.1, 2.7.2.15
   ATP + Acetate <-> ADP + Acetylphosphate  (cytosol)
   Genes: 1624__SBML_DOTGSBML_DOT__peg_._1149 or 1624__SBML_DOTGSBML_DOT__peg_._1345

2. acetyl-CoA:phosphate acetyltransferase, EC 2.3.1.8
   Phosphate + Acetyl-CoA <-> CoA + Acetylphosphate  (cytosol)
   Genes: 1624__SBML_DOTGSBML_DOT__peg_._1187

3. L-arginine:taurine amidinotransferase, EC 2.1.4.1
   L-Arginine + Taurine <-> Ornithine + Taurocyamine  (cytosol)
   Genes: 1624__SBML_DOTGSBML_DOT__peg_._1977 or 1624__SBML_DOTGSBML_DOT__peg_._2039